A KEGG organism pathway
Organism: Mycobacterium tuberculosis KZN 1435 (Prokaryotes > Bacteria > Actinomycetota > Mycobacterium)
Derived from the reference map by orthology, which does not show that the pathway is active here.

[Reactions]
1,2-Dichloroethane => 2-Chloroethanol. 1,2-Dichloroethane + H2O <=> 2-Chloroethanol + Hydrochloric acid (R05284, EC 3.8.1.5). Catalysed by haloalkane dehalogenase: TBMG_01394, TBMG_01687, TBMG_02161.
Chloroacetaldehyde => Chloroacetic acid. Chloroacetaldehyde + NAD+ + H2O <=> Chloroacetic acid + NADH + H+ (R05286, EC 1.2.1.3). Catalysed by aldehyde dehydrogenase (NAD+): TBMG_00148, TBMG_00224, TBMG_00783.
trans-1,3-Dichloropropene => trans-3-Chloro-2-propene-1-ol. trans-1,3-Dichloropropene + H2O <=> trans-3-Chloro-2-propene-1-ol + Hydrochloric acid (R05367, EC 3.8.1.5). Catalysed by haloalkane dehalogenase: TBMG_01394, TBMG_01687, TBMG_02161.
trans-3-Chloro-2-propene-1-ol => trans-3-Chloroallyl aldehyde. trans-3-Chloro-2-propene-1-ol + NAD+ <=> trans-3-Chloroallyl aldehyde + NADH + H+ (R05233, EC 1.1.1.1). Catalysed by S-(hydroxymethyl)glutathione dehydrogenase / alcohol dehydrogenase: TBMG_00776; alcohol dehydrogenase, propanol-preferring: TBMG_02132.
trans-3-Chloroallyl aldehyde => trans-3-Chloroacrylic acid. trans-3-Chloroallyl aldehyde + H2O <=> trans-3-Chloroacrylic acid + 2 H+ (R05237, EC 1.2.1.3). Catalysed by aldehyde dehydrogenase (NAD+): TBMG_00148, TBMG_00224, TBMG_00783.
cis-1,3-Dichloropropene => cis-3-Chloro-2-propene-1-ol. cis-1,3-Dichloropropene + H2O <=> cis-3-Chloro-2-propene-1-ol + Hydrochloric acid (R05368, EC 3.8.1.5). Catalysed by haloalkane dehalogenase: TBMG_01394, TBMG_01687, TBMG_02161.
cis-3-Chloro-2-propene-1-ol => cis-3-Chloroallyl aldehyde. cis-3-Chloro-2-propene-1-ol + NAD+ <=> cis-3-Chloroallyl aldehyde + NADH + H+ (R05234, EC 1.1.1.1). Catalysed by S-(hydroxymethyl)glutathione dehydrogenase / alcohol dehydrogenase: TBMG_00776; alcohol dehydrogenase, propanol-preferring: TBMG_02132.
cis-3-Chloroallyl aldehyde => cis-3-Chloroacrylic acid. cis-3-Chloroallyl aldehyde + H2O <=> cis-3-Chloroacrylic acid + 2 H+ (R05238, EC 1.2.1.3). Catalysed by aldehyde dehydrogenase (NAD+): TBMG_00148, TBMG_00224, TBMG_00783.

Name of this pathway: Chloroalkane and chloroalkene degradation - Mycobacterium tuberculosis KZN 1435
KEGG pathway mtb00625
Class: Metabolism > Xenobiotics biodegradation and metabolism
